Glycerophospholipid metabolism in Lysinibacillus sphaericus C3 41 (part 1 of 2)
Subsystem of AGORA2 Lysinibacillus sphaericus C3 41, a genome-scale metabolic model of Lysinibacillus sphaericus C3 41, version 2.01. It holds 177 reactions and 31 genes.
Reactions are grouped by the subsystem they have in other AGORA2 strains.

1. 14-methyl-hexa-decanoyl-ACP[acyl-carrier-protein] transferase, EC 2.3.1.180
   14-methyl-hexa-decanoyl-ACP + CoA ⇌ acyl carrier protein + fa12coa,Anteiso-C17:0 CoA Anteisoheptadecanoyl-CoA  (cytoplasm)
   Genes: g.1506.peg.2739 or g.1506.peg.301 or g.1506.peg.2375 or g.1506.peg.685

2. 2-methylbutanoyl-CoA[acyl-carrier-protein] transferase, EC 2.3.1.180
   2-methylbutanoyl-CoA(4-) + acyl carrier protein ⇌ 2-methylbutanoyl-ACP,2-methylbutyryl-ACP + CoA  (cytoplasm)
   Genes: g.1506.peg.2739 or g.1506.peg.301 or g.1506.peg.2375 or g.1506.peg.685

3. 12-methyl-tetra-decanoyl-ACP[acyl-carrier-protein] transferase, EC 2.3.1.180
   12-methyl-tetra-decanoyl-ACP + CoA ⇌ acyl carrier protein + fa4coa,Anteiso-C15:0 CoA Anteisopentadecanoyl-CoA  (cytoplasm)
   Genes: g.1506.peg.2739 or g.1506.peg.685 or g.1506.peg.2375 or g.1506.peg.301

4. 2-methylpropionyl-CoA[acyl-carrier-protein] transferase, EC 2.3.1.180
   acyl carrier protein + isobutyryl-CoA(4-) ⇌ 2-methylpropionyl-ACP,isobutyryl-ACP + CoA  (cytoplasm)
   Genes: g.1506.peg.301 or g.1506.peg.2375 or g.1506.peg.685 or g.1506.peg.2739

5. 14-methyl-pentadecanoyl-ACP[acyl-carrier-protein] transferase, EC 2.3.1.180
   14-methyl-pentadecanoyl-ACP + CoA ⇌ acyl carrier protein + fa6coa,Iso-C16:0 CoA Isohexadecanoyl-CoA  (cytoplasm)
   Genes: g.1506.peg.2739 or g.1506.peg.301 or g.1506.peg.2375 or g.1506.peg.685

6. 15-methyl-hexa-decanoyl-ACP[acyl-carrier-protein] transferase, EC 2.3.1.180
   15-methyl-hexa-decanoyl-ACP + CoA ⇌ acyl carrier protein + fa11coa, Iso-C17:0 CoA Isoheptadecanoyl-CoA  (cytoplasm)
   Genes: g.1506.peg.685 or g.1506.peg.2375 or g.1506.peg.301 or g.1506.peg.2739

7. 13-methyl-tetra-decanoyl-ACP[acyl-carrier-protein] transferase, EC 2.3.1.180
   13-methyl-tetra-decanoyl-ACP + CoA ⇌ acyl carrier protein + fa3coa,Iso-C15:0 CoA Isopentadecanoyl-CoA  (cytoplasm)
   Genes: g.1506.peg.301 or g.1506.peg.685 or g.1506.peg.2375 or g.1506.peg.2739

8. 12-methyl-tridecanoyl-ACP[acyl-carrier-protein] transferase, EC 2.3.1.180
   12-methyl-tridecanoyl-ACP + CoA ⇌ acyl carrier protein + fa1coa,Iso-C14:0 CoA Isotetradecanoyl-CoA  (cytoplasm)
   Genes: g.1506.peg.2739 or g.1506.peg.301 or g.1506.peg.685 or g.1506.peg.2375

9. 3-methylbutanoyl-CoA[acyl-carrier-protein] transferase, EC 2.3.1.180
   acyl carrier protein + Isovaleryl-CoA ⇌ 3-methylbutanoyl-ACP,isovaleryl-ACP + CoA  (cytoplasm)
   Genes: g.1506.peg.2375 or g.1506.peg.685 or g.1506.peg.301 or g.1506.peg.2739

10. hexadecanoyl-ACP[acyl-carrier-protein] transferase, EC 2.3.1.180
   CoA + Palmitoyl-ACP (n-C16:0ACP) ⇌ acyl carrier protein + Palmitoyl-CoA (n-C16:0CoA)  (cytoplasm)
   Genes: g.1506.peg.301 or g.1506.peg.685 or g.1506.peg.2375 or g.1506.peg.2739

11. stearyl-ACP[acyl-carrier-protein] transferase, EC 2.3.1.180
   CoA + Octadecanoyl-ACP (n-C18:0ACP) ⇌ acyl carrier protein + Stearoyl-CoA (n-C18:0CoA)  (cytoplasm)
   Genes: g.1506.peg.301 or g.1506.peg.2375 or g.1506.peg.685 or g.1506.peg.2739

12. tetradecanoyl-ACP[acyl-carrier-protein] transferase, EC 2.3.1.180
   CoA + Myristoyl-ACP (n-C14:0ACP) ⇌ acyl carrier protein + Tetradecanoyl-CoA (n-C14:0CoA)  (cytoplasm)
   Genes: g.1506.peg.301 or g.1506.peg.685 or g.1506.peg.2375 or g.1506.peg.2739

13. myristoyl-1-acylglycerol-3-phosphate O-acyltransferase, EC 2.3.1.51
   1-tetradecanoyl-sn-glycerol 3-phosphate + Tetradecanoyl-CoA (n-C14:0CoA) → CoA + 1,2-ditetradecanoyl-sn-glycerol 3-phosphate  (cytoplasm)
   Genes: g.1506.peg.3065

14. CDP-diacylglycerol synthetase (n-C14:0), EC 2.7.7.41
   CTP + H+ + 1,2-ditetradecanoyl-sn-glycerol 3-phosphate → CDP-1,2-ditetradecanoylglycerol + Diphosphate  (cytoplasm)
   Genes: g.1506.peg.984

15. Phosphatidylglycerol synthase (n-C14:0), EC 2.7.8.5
   CDP-1,2-ditetradecanoylglycerol + Glycerol 3-phosphate → CMP + H+ + Phosphatidylglycerophosphate (ditetradecanoyl, n-C14:0)  (cytoplasm)
   Genes: g.1506.peg.110

16. Phosphatidylserine syntase (n-C14:0), EC 2.7.8.8
   CDP-1,2-ditetradecanoylglycerol + L-serine → CMP + H+ + phosphatidylserine (ditetradecanoyl, n-C14:0)  (cytoplasm)
   Genes: g.1506.peg.3709

17. Phosphatidylserine decarboxylase (n-C14:0), EC 4.1.1.65
   H+ + phosphatidylserine (ditetradecanoyl, n-C14:0) → CO2 + phosphatidylethanolamine (ditetradecanoyl, n-C14:0)  (cytoplasm)
   Genes: g.1506.peg.3534

18. stearoyl-1-acylglycerol-3-phosphate O-acyltransferase, EC 2.3.1.51
   1-octadecanoyl-sn-glycerol 3-phosphate + Stearoyl-CoA (n-C18:0CoA) → CoA + 1,2-dioctadecanoyl-sn-glycerol 3-phosphate  (cytoplasm)
   Genes: g.1506.peg.3065

19. CDP-diacylglycerol synthetase (n-C18:0), EC 2.7.7.41
   CTP + H+ + 1,2-dioctadecanoyl-sn-glycerol 3-phosphate → CDP-1,2-dioctadecanoylglycerol + Diphosphate  (cytoplasm)
   Genes: g.1506.peg.984

20. Phosphatidylglycerol synthase (n-C18:0), EC 2.7.8.5
   CDP-1,2-dioctadecanoylglycerol + Glycerol 3-phosphate → CMP + H+ + Phosphatidylglycerophosphate (dioctadecanoyl, n-C18:0)  (cytoplasm)
   Genes: g.1506.peg.110

21. phosphatidylglycerol phosphate phosphatase (n-C18:0), EC 3.1.3.27
   H2O + Phosphatidylglycerophosphate (dioctadecanoyl, n-C18:0) → Phosphatidylglycerol (dioctadecanoyl, n-C18:0) + phosphate  (cytoplasm)

22. stearoyl-cardiolipin synthase, EC 2.7.8.-
   2 Phosphatidylglycerol (dioctadecanoyl, n-C18:0) ⇌ cardiolipin (tetraoctadecanoyl, n-C18:0) + Glycerol  (cytoplasm)
   Genes: g.1506.peg.3776 or g.1506.peg.3985

23. myristoyl-cardiolipin synthase, EC 2.7.8.-
   2 Phosphatidylglycerol (ditetradecanoyl, n-C14:0) ⇌ cardiolipin (tetratetradecanoyl, n-C14:0) + Glycerol  (cytoplasm)
   Genes: g.1506.peg.3776 or g.1506.peg.3985

24. palmitoyl-cardiolipin synthase, EC 2.7.8.-
   2 Phosphatidylglycerol (dihexadecanoyl, n-C16:0) ⇌ cardiolipin (tetrahexadecanoyl, n-C16:0) + Glycerol  (cytoplasm)
   Genes: g.1506.peg.3776 or g.1506.peg.3985

25. anteisopentadecanoyl-cardiolipin synthase, EC 2.7.8.-
   2 Phosphatidylglycerol (12-methyl-tetradecanoyl, anteiso-C15) ⇌ cardiolipin (12-methyl-tetradecanoyl, anteiso-C15) + Glycerol  (cytoplasm)
   Genes: g.1506.peg.3776 or g.1506.peg.3985

26. anteisoheptadecanoyl-cardiolipin synthase, EC 2.7.8.-
   2 Phosphatidylglycerol (14-methyl-hexadecanoyl, anteiso-C17) ⇌ cardiolipin (14-methyl-hexadecanoyl, anteiso-C17) + Glycerol  (cytoplasm)
   Genes: g.1506.peg.3776 or g.1506.peg.3985

27. isotetradecanoyl-cardiolipin synthase, EC 2.7.8.-
   2 Phosphatidylglycerol (12-methyltridecanoyl, iso-C14) ⇌ cardiolipin (12-methyl-tridecanoyl, iso-C14) + Glycerol  (cytoplasm)
   Genes: g.1506.peg.3776 or g.1506.peg.3985

28. isopentadecanoyl-cardiolipin synthase, EC 2.7.8.-
   2 Phosphatidylglycerol (13-methyltetradecanoyl, iso-C15) ⇌ cardiolipin (13-methyl-tetradecanoyl, iso-C15) + Glycerol  (cytoplasm)
   Genes: g.1506.peg.3985 or g.1506.peg.3776

29. isohexadecanoyl-cardiolipin synthase, EC 2.7.8.-
   2 Phosphatidylglycerol (14-methylpentadecanoyl, iso-C16) ⇌ cardiolipin (14-methyl-pentadecanoyl, iso-C16) + Glycerol  (cytoplasm)
   Genes: g.1506.peg.3985 or g.1506.peg.3776

30. isoheptadecanoyl-cardiolipin synthase, EC 2.7.8.-
   2 Phosphatidylglycerol (15-methyl-hexadecanoyl, iso-C17) ⇌ cardiolipin (15-methyl-hexadecanoyl, iso-C17) + Glycerol  (cytoplasm)
   Genes: g.1506.peg.3776 or g.1506.peg.3985

31. Glycerol Kinase, EC 2.7.1.30
   ATP + Glycerol → ADP + Glycerol 3-phosphate + H+  (cytoplasm)
   Genes: g.1506.peg.91 or g.1506.peg.3352

32. glycerol-3-phosphate acyltransferase (C12:0), EC 2.3.1.15
   Dodecanoyl-ACP (n-C12:0ACP) + Glycerol 3-phosphate → 1-acyl-sn-glycerol 3-phosphate(2-) + acyl carrier protein  (cytoplasm)
   Genes: (g.1506.peg.2702 or g.1506.peg.4827) and g.1506.peg.591

33. 1-tetradecanoyl-sn-glycerol 3-phosphate O-acyltransferase (n-C12:0), EC 2.3.1.51
   1-acyl-sn-glycerol 3-phosphate(2-) + Dodecanoyl-ACP (n-C12:0ACP) → acyl carrier protein + 1,2-didodecanoyl-sn-glycerol 3-phosphate  (cytoplasm)
   Genes: g.1506.peg.3065

34. CDP-diacylglycerol synthetase (n-C12:0), EC 2.7.7.41
   CTP + H+ + 1,2-didodecanoyl-sn-glycerol 3-phosphate → CDP-1,2-didodecanoylglycerol + Diphosphate  (cytoplasm)
   Genes: g.1506.peg.984

35. Phosphatidylglycerol synthase (n-C12:0), EC 2.7.8.5
   CDP-1,2-didodecanoylglycerol + Glycerol 3-phosphate → CMP + H+ + Phosphatidylglycerophosphate (didodecanoyl, n-C12:0)  (cytoplasm)
   Genes: g.1506.peg.110

36. Phosphatidylserine syntase (n-C12:0), EC 2.7.8.8
   CDP-1,2-didodecanoylglycerol + L-serine → CMP + H+ + phosphatidylserine (didodecanoyl, n-C12:0)  (cytoplasm)
   Genes: g.1506.peg.3709

37. Phosphatidylserine decarboxylase (n-C12:0), EC 4.1.1.65
   H+ + phosphatidylserine (didodecanoyl, n-C12:0) → CO2 + phosphatidylethanolamine (didodecanoyl, n-C12:0)  (cytoplasm)
   Genes: g.1506.peg.3534

38. Lysophospholipase L1 (2-acylglycerophosphotidate, n-C12:0), EC 3.1.1.5
   1-acyl-sn-glycerol 3-phosphate(2-) + H2O → laurate + Glycerol 3-phosphate + H+  (cytoplasm)
   Genes: g.1506.peg.947 or g.1506.peg.3767

39. glycerol-3-phosphate acyltransferase (C14:0), EC 2.3.1.15
   Glycerol 3-phosphate + Myristoyl-ACP (n-C14:0ACP) → 1-tetradecanoyl-sn-glycerol 3-phosphate + acyl carrier protein  (cytoplasm)
   Genes: g.1506.peg.591 and (g.1506.peg.4827 or g.1506.peg.2702)

40. 1-tetradecanoyl-sn-glycerol 3-phosphate O-acyltransferase (n-C14:0), EC 2.3.1.51
   1-tetradecanoyl-sn-glycerol 3-phosphate + Myristoyl-ACP (n-C14:0ACP) → acyl carrier protein + 1,2-ditetradecanoyl-sn-glycerol 3-phosphate  (cytoplasm)
   Genes: g.1506.peg.3065

41. Lysophospholipase L1 (2-acylglycerophosphotidate, n-C14:0), EC 3.1.1.5
   1-tetradecanoyl-sn-glycerol 3-phosphate + H2O → Glycerol 3-phosphate + H+ + tetradecanoate (n-C14:0)  (cytoplasm)
   Genes: g.1506.peg.3767 or g.1506.peg.947

42. glycerol-3-phosphate acyltransferase (C14:1), EC 2.3.1.15
   Glycerol 3-phosphate + cis-tetradec-7-enoyl-[acyl-carrier protein] (n-C14:1) → 1-tetradec-7-enoyl-sn-glycerol 3-phosphate + acyl carrier protein  (cytoplasm)
   Genes: g.1506.peg.591 and (g.1506.peg.4827 or g.1506.peg.2702)

43. 1-tetradec-7-enoyl-sn-glycerol 3-phosphate O-acyltransferase (n-C14:1), EC 2.3.1.51
   1-tetradec-7-enoyl-sn-glycerol 3-phosphate + cis-tetradec-7-enoyl-[acyl-carrier protein] (n-C14:1) → acyl carrier protein + 1,2-ditetradec-7-enoyl-sn-glycerol 3-phosphate  (cytoplasm)
   Genes: g.1506.peg.3065

44. CDP-diacylglycerol synthetase (n-C14:1), EC 2.7.7.41
   CTP + H+ + 1,2-ditetradec-7-enoyl-sn-glycerol 3-phosphate → CDP-1,2-ditetradec-7-enoylglycerol + Diphosphate  (cytoplasm)
   Genes: g.1506.peg.984

45. Phosphatidylglycerol synthase (n-C14:1), EC 2.7.8.5
   CDP-1,2-ditetradec-7-enoylglycerol + Glycerol 3-phosphate → CMP + H+ + Phosphatidylglycerophosphate (ditetradec-7-enoyl, n-C14:1)  (cytoplasm)
   Genes: g.1506.peg.110

46. Phosphatidylserine syntase (n-C14:1), EC 2.7.8.8
   CDP-1,2-ditetradec-7-enoylglycerol + L-serine → CMP + H+ + phosphatidylserine (ditetradec-7-enoyl, n-C14:1)  (cytoplasm)
   Genes: g.1506.peg.3709

47. Phosphatidylserine decarboxylase (n-C14:1), EC 4.1.1.65
   H+ + phosphatidylserine (ditetradec-7-enoyl, n-C14:1) → CO2 + phosphatidylethanolamine (ditetradec-7-enoyl, n-C14:1)  (cytoplasm)
   Genes: g.1506.peg.3534

48. Lysophospholipase L1 (2-acylglycerophosphotidate, n-C14:1), EC 3.1.1.5
   1-tetradec-7-enoyl-sn-glycerol 3-phosphate + H2O → Glycerol 3-phosphate + H+ + tetradecenoate (n-C14:1)  (cytoplasm)
   Genes: g.1506.peg.947 or g.1506.peg.3767

49. glycerol-3-phosphate acyltransferase (C16:0), EC 2.3.1.15
   Glycerol 3-phosphate + Palmitoyl-ACP (n-C16:0ACP) → 1-hexadecanoyl-sn-glycerol 3-phosphate + acyl carrier protein  (cytoplasm)
   Genes: (g.1506.peg.4827 or g.1506.peg.2702) and g.1506.peg.591

50. palmitoyl-1-acylglycerol-3-phosphate O-acyltransferase, EC 2.3.1.51
   1-hexadecanoyl-sn-glycerol 3-phosphate + Palmitoyl-CoA (n-C16:0CoA) → CoA + 1,2-dihexadecanoyl-sn-glycerol 3-phosphate  (cytoplasm)
   Genes: g.1506.peg.3065

51. CDP-diacylglycerol synthetase (n-C16:0), EC 2.7.7.41
   CTP + H+ + 1,2-dihexadecanoyl-sn-glycerol 3-phosphate → CDP-1,2-dihexadecanoylglycerol + Diphosphate  (cytoplasm)
   Genes: g.1506.peg.984

52. Phosphatidylglycerol synthase (n-C16:0), EC 2.7.8.5
   CDP-1,2-dihexadecanoylglycerol + Glycerol 3-phosphate → CMP + H+ + Phosphatidylglycerophosphate (dihexadecanoyl, n-C16:0)  (cytoplasm)
   Genes: g.1506.peg.110

53. Phosphatidylserine syntase (n-C16:0), EC 2.7.8.8
   CDP-1,2-dihexadecanoylglycerol + L-serine → CMP + H+ + phosphatidylserine (dihexadecanoyl, n-C16:0)  (cytoplasm)
   Genes: g.1506.peg.3709

54. Phosphatidylserine decarboxylase (n-C16:0), EC 4.1.1.65
   H+ + phosphatidylserine (dihexadecanoyl, n-C16:0) → CO2 + phosphatidylethanolamine (dihexadecanoyl, n-C16:0)  (cytoplasm)
   Genes: g.1506.peg.3534

55. 1-hexadecanoyl-sn-glycerol 3-phosphate O-acyltransferase (n-C16:0), EC 2.3.1.51
   1-hexadecanoyl-sn-glycerol 3-phosphate + Palmitoyl-ACP (n-C16:0ACP) → acyl carrier protein + 1,2-dihexadecanoyl-sn-glycerol 3-phosphate  (cytoplasm)
   Genes: g.1506.peg.3065

56. Lysophospholipase L1 (2-acylglycerophosphotidate, n-C16:0), EC 3.1.1.5
   1-hexadecanoyl-sn-glycerol 3-phosphate + H2O → Glycerol 3-phosphate + H+ + Hexadecanoate (n-C16:0)  (cytoplasm)
   Genes: g.1506.peg.947 or g.1506.peg.3767

57. glycerol-3-phosphate acyltransferase (C16:1), EC 2.3.1.15
   Glycerol 3-phosphate + cis-hexadec-9-enoyl-[acyl-carrier protein] (n-C16:1) → 1-hexadec-9-enoyl-sn-glycerol 3-phosphate + acyl carrier protein  (cytoplasm)
   Genes: (g.1506.peg.4827 or g.1506.peg.2702) and g.1506.peg.591

58. 1-hexadec-7-enoyl-sn-glycerol 3-phosphate O-acyltransferase (n-C16:1), EC 2.3.1.51
   1-hexadec-9-enoyl-sn-glycerol 3-phosphate + cis-hexadec-9-enoyl-[acyl-carrier protein] (n-C16:1) → acyl carrier protein + 1,2-dihexadec-9-enoyl-sn-glycerol 3-phosphate  (cytoplasm)
   Genes: g.1506.peg.3065

59. CDP-diacylglycerol synthetase (n-C16:1), EC 2.7.7.41
   CTP + H+ + 1,2-dihexadec-9-enoyl-sn-glycerol 3-phosphate → CDP-1,2-dihexadec-9-enoylglycerol + Diphosphate  (cytoplasm)
   Genes: g.1506.peg.984

60. Phosphatidylglycerol synthase (n-C16:1), EC 2.7.8.5
   CDP-1,2-dihexadec-9-enoylglycerol + Glycerol 3-phosphate → CMP + H+ + Phosphatidylglycerophosphate (dihexadec-9-enoyl, n-C16:1)  (cytoplasm)
   Genes: g.1506.peg.110

61. Phosphatidylserine syntase (n-C16:1), EC 2.7.8.8
   CDP-1,2-dihexadec-9-enoylglycerol + L-serine → CMP + H+ + phosphatidylserine (dihexadec-9-enoyl, n-C16:1)  (cytoplasm)
   Genes: g.1506.peg.3709

62. Phosphatidylserine decarboxylase (n-C16:1), EC 4.1.1.65
   H+ + phosphatidylserine (dihexadec-9-enoyl, n-C16:1) → CO2 + phosphatidylethanolamine (dihexadec-9enoyl, n-C16:1)  (cytoplasm)
   Genes: g.1506.peg.3534

63. Lysophospholipase L1 (2-acylglycerophosphotidate, n-C16:1), EC 3.1.1.5
   1-hexadec-9-enoyl-sn-glycerol 3-phosphate + H2O → Glycerol 3-phosphate + H+ + Hexadecenoate (n-C16:1)  (cytoplasm)
   Genes: g.1506.peg.3767 or g.1506.peg.947

64. glycerol-3-phosphate acyltransferase (C18:0), EC 2.3.1.15
   Glycerol 3-phosphate + Octadecanoyl-ACP (n-C18:0ACP) → 1-octadecanoyl-sn-glycerol 3-phosphate + acyl carrier protein  (cytoplasm)
   Genes: (g.1506.peg.4827 or g.1506.peg.2702) and g.1506.peg.591

65. 1-octadecanoyl-sn-glycerol 3-phosphate O-acyltransferase (n-C18:0), EC 2.3.1.51
   1-octadecanoyl-sn-glycerol 3-phosphate + Octadecanoyl-ACP (n-C18:0ACP) → acyl carrier protein + 1,2-dioctadecanoyl-sn-glycerol 3-phosphate  (cytoplasm)
   Genes: g.1506.peg.3065

66. Lysophospholipase L1 (2-acylglycerophosphotidate, n-C18:0), EC 3.1.1.5
   1-octadecanoyl-sn-glycerol 3-phosphate + H2O → Glycerol 3-phosphate + H+ + octadecanoate (n-C18:0)  (cytoplasm)
   Genes: g.1506.peg.947 or g.1506.peg.3767

67. glycerol-3-phosphate acyltransferase (C18:1), EC 2.3.1.15
   Glycerol 3-phosphate + cis-octadec-11-enoyl-[acyl-carrier protein] (n-C18:1) → 1-octadec-11-enoyl-sn-glycerol 3-phosphate + acyl carrier protein  (cytoplasm)
   Genes: g.1506.peg.591 and (g.1506.peg.2702 or g.1506.peg.4827)

68. 1-octadec-7-enoyl-sn-glycerol 3-phosphate O-acyltransferase (n-C18:1), EC 2.3.1.51
   1-octadec-11-enoyl-sn-glycerol 3-phosphate + cis-octadec-11-enoyl-[acyl-carrier protein] (n-C18:1) → acyl carrier protein + 1,2-dioctadec-11-enoyl-sn-glycerol 3-phosphate  (cytoplasm)
   Genes: g.1506.peg.3065

69. CDP-diacylglycerol synthetase (n-C18:1), EC 2.7.7.41
   CTP + H+ + 1,2-dioctadec-11-enoyl-sn-glycerol 3-phosphate → CDP-1,2-dioctadec-11-enoylglycerol + Diphosphate  (cytoplasm)
   Genes: g.1506.peg.984

70. Phosphatidylglycerol synthase (n-C18:1), EC 2.7.8.5
   CDP-1,2-dioctadec-11-enoylglycerol + Glycerol 3-phosphate → CMP + H+ + Phosphatidylglycerophosphate (dioctadec-11-enoyl, n-C18:1)  (cytoplasm)
   Genes: g.1506.peg.110

71. Phosphatidylserine syntase (n-C18:1), EC 2.7.8.8
   CDP-1,2-dioctadec-11-enoylglycerol + L-serine → CMP + H+ + phosphatidylserine (dioctadec-11-enoyl, n-C18:1)  (cytoplasm)
   Genes: g.1506.peg.3709

72. Phosphatidylserine decarboxylase (n-C18:1), EC 4.1.1.65
   H+ + phosphatidylserine (dioctadec-11-enoyl, n-C18:1) → CO2 + phosphatidylethanolamine (dioctadec-11-enoyl, n-C18:1)  (cytoplasm)
   Genes: g.1506.peg.3534

73. Lysophospholipase L1 (2-acylglycerophosphotidate, n-C18:1), EC 3.1.1.5
   1-octadec-11-enoyl-sn-glycerol 3-phosphate + H2O → Glycerol 3-phosphate + H+ + octadecenoate (n-C18:1)  (cytoplasm)
   Genes: g.1506.peg.947 or g.1506.peg.3767

74. anteisopentadecanoyl-glycerol-3-phosphate O-acyltransferase, EC 2.3.1.15
   fa4coa,Anteiso-C15:0 CoA Anteisopentadecanoyl-CoA + Glycerol 3-phosphate + H+ → 1-anteisopentadecanoyl-sn-glycerol 3-phosphate (12-methyl-tetradecanoyl, anteiso-C15) + CoA  (cytoplasm)
   Genes: g.1506.peg.591 and (g.1506.peg.2702 or g.1506.peg.4827)

75. anteisopentadecanoyl-1-acylglycerol-3-phosphate O-acyltransferase, EC 2.3.1.51
   1-anteisopentadecanoyl-sn-glycerol 3-phosphate (12-methyl-tetradecanoyl, anteiso-C15) + fa4coa,Anteiso-C15:0 CoA Anteisopentadecanoyl-CoA → CoA + H+ + 1,2-dianteisopentadecanoyl-sn-glycerol 3-phosphate (12-methyl-tetradecanoyl, anteiso-C15)  (cytoplasm)
   Genes: g.1506.peg.3065

76. anteisopentadecanoyl-phosphatidate cytidylyltransferase, EC 2.7.7.41
   CTP + H+ + 1,2-dianteisopentadecanoyl-sn-glycerol 3-phosphate (12-methyl-tetradecanoyl, anteiso-C15) → CDP-1,2-dianteisopentadecanoylglycerol (12-methyl-tetradecanoyl, anteiso-C15) + Diphosphate  (cytoplasm)
   Genes: g.1506.peg.984

77. anteisopentadecanoyl-CDPdiacylglycerolsn-glycerol-3-phosphate 3-phosphatidyltransferase, EC 2.7.8.5
   CDP-1,2-dianteisopentadecanoylglycerol (12-methyl-tetradecanoyl, anteiso-C15) + Glycerol 3-phosphate → CMP + H+ + Phosphatidylglycerophosphate (12-methyl-tetradecanoyl, anteiso-C15)  (cytoplasm)
   Genes: g.1506.peg.110

78. anteisopentadecanoyl-CDPdiacylglycerol-serine O-phosphatidyltransferase, EC 2.7.8.8
   CDP-1,2-dianteisopentadecanoylglycerol (12-methyl-tetradecanoyl, anteiso-C15) + L-serine → CMP + H+ + Phosphatidylserine (12-methyl-tetradecanoyl, anteiso-C15)  (cytoplasm)
   Genes: g.1506.peg.3709

79. anteisopentadecanoyl-phosphatidylserine decarboxylase, EC 4.1.1.65
   H+ + Phosphatidylserine (12-methyl-tetradecanoyl, anteiso-C15) → CO2 + Phosphatidylethanolamine (12-methyl-tetradecanoyl, anteiso-C15)  (cytoplasm)
   Genes: g.1506.peg.3534

80. anteisoheptadecanoyl-glycerol-3-phosphate O-acyltransferase, EC 2.3.1.15
   fa12coa,Anteiso-C17:0 CoA Anteisoheptadecanoyl-CoA + Glycerol 3-phosphate → 1-anteisoheptadecanoyl-sn-glycerol 3-phosphate (14-methyl-hexadecanoyl, anteiso-C17) + CoA  (cytoplasm)
   Genes: (g.1506.peg.2702 or g.1506.peg.4827) and g.1506.peg.591

81. anteisoheptadecanoyl-1-acylglycerol-3-phosphate O-acyltransferase, EC 2.3.1.51
   1-anteisoheptadecanoyl-sn-glycerol 3-phosphate (14-methyl-hexadecanoyl, anteiso-C17) + fa12coa,Anteiso-C17:0 CoA Anteisoheptadecanoyl-CoA → CoA + 1,2-dianteisoheptadecanoyl-sn-glycerol 3-phosphate (14-methyl-hexadecanoyl, anteiso-C17)  (cytoplasm)
   Genes: g.1506.peg.3065

82. anteisoheptadecanoyl-phosphatidate cytidylyltransferase, EC 2.7.7.41
   CTP + H+ + 1,2-dianteisoheptadecanoyl-sn-glycerol 3-phosphate (14-methyl-hexadecanoyl, anteiso-C17) → CDP-1,2-dianteisoheptadecanoylglycerol (14-methyl-hexadecanoyl, anteiso-C17) + Diphosphate  (cytoplasm)
   Genes: g.1506.peg.984

83. anteisoheptadecanoyl-CDPdiacylglycerolsn-glycerol-3-phosphate 3-phosphatidyltransferase, EC 2.7.8.5
   CDP-1,2-dianteisoheptadecanoylglycerol (14-methyl-hexadecanoyl, anteiso-C17) + Glycerol 3-phosphate → CMP + H+ + Phosphatidylglycerophosphate (14-methyl-hexadecanoyl, anteiso-C17)  (cytoplasm)
   Genes: g.1506.peg.110

84. anteisoheptadecanoyl-Phosphatidylglycerophosphate phosphohydrolase, EC 3.1.3.27
   H2O + Phosphatidylglycerophosphate (14-methyl-hexadecanoyl, anteiso-C17) → Phosphatidylglycerol (14-methyl-hexadecanoyl, anteiso-C17) + phosphate  (cytoplasm)

85. anteisoheptadecanoyl-CDPdiacylglycerol-serine O-phosphatidyltransferase, EC 2.7.8.8
   CDP-1,2-dianteisoheptadecanoylglycerol (14-methyl-hexadecanoyl, anteiso-C17) + L-serine → CMP + H+ + Phosphatidylserine (14-methyl-hexadecanoyl, anteiso-C17)  (cytoplasm)
   Genes: g.1506.peg.3709

86. anteisoheptadecanoyl-phosphatidylserine decarboxylase, EC 4.1.1.65
   H+ + Phosphatidylserine (14-methyl-hexadecanoyl, anteiso-C17) → CO2 + Phosphatidylethanolamine (14-methyl-hexadecanoyl, anteiso-C17)  (cytoplasm)
   Genes: g.1506.peg.3534

87. anteisoheptadecanoyl-phosphatidic acid phosphatase, EC 3.1.3.4
   H2O + 1,2-dianteisoheptadecanoyl-sn-glycerol 3-phosphate (14-methyl-hexadecanoyl, anteiso-C17) → 1,2-Dianteisoheptadecanoyl-sn-glycerol + phosphate  (cytoplasm)

88. anteisoheptadecanoyl-UDP-glucosyltransferase (monoglucosyl)
   1,2-Dianteisoheptadecanoyl-sn-glycerol + UDPglucose ⇌ H+ + Monoglucosyl-1,2 dianteisoheptadecanoylglycerol + UDP  (cytoplasm)

89. anteisoheptadecanoyl-UDP-glucosyltransferase (diglucosyl)
   Monoglucosyl-1,2 dianteisoheptadecanoylglycerol + UDPglucose ⇌ Diglucosyl-1,2 dianteisoheptadecanoylglycerol + H+ + UDP  (cytoplasm)

90. anteisoheptadecanoyl-Diacylglycerol kinase, EC 2.7.1.107
   1,2-Dianteisoheptadecanoyl-sn-glycerol + ATP → ADP + H+ + 1,2-dianteisoheptadecanoyl-sn-glycerol 3-phosphate (14-methyl-hexadecanoyl, anteiso-C17)  (cytoplasm)
   Genes: g.1506.peg.3678